Organism: Escherichia coli
Category: Metabolic

Description
Phospholipids are membrane components in E. coli. The major phospholipids of E. coli are phosphatidylethanolamine, phosphatidylglycerol and cardiolipin. All phospholipids contain sn-glycerol-3-phosphate esterified with fatty acids at the sn-1 and sn-2 positions. The reaction starts from a glycerone phosphate (dihydroxyacetone phosphate) produced in glycolysis. The glycerone phosphate is transformed to a sn-glycerol 3-phosphate (glycerol 3 phosphate) by NADPH driven glycerol-3-phosphate dehydrogenase. Sn-glycerol 3-phosphate is transformed to a 1-acyl-sn-glycerol 3-phosphate(1-oleyl-2-lyso-phosphatidate , 1-palmitoylglycerol 3-phosphate , 1-stearoyl-sn-glycerol 3-phosphate). This can be achieve by a sn-glycerol-3-phosphate 1-0-acyltransferase that interacts either with a long-chain acyl-CoA or with an acyl-[acp]. The 1-acyl-sn-glycerol 3-phosphate is transformed into a 1,2-diacyl-sn-glycerol 3-phosphate through a 1-acylglycerol-3-phosphate O-acyltransferase. This compound is then converted into a CPD-diacylglycerol through a CTP (phosphatidate cytididyltransferase. CPD-diacylglycerol can be transformed either to a L-1-phosphatidylserine or a L-1-phosphatidylglycerol-phosphate through a phosphatidylserine synthase or a phosphatidylglycerophosphate synthase respectively. The L-1-phosphatidylserine transforms into L-1-phosphatidylethanolamine through a phosphatidylserine decarboxylase, o the other hand L-1-phosphatidylglycerol-phosphate gets transformed into a L-1-phosphatidyl-glycerol through a phosphatidylglycerophosphatase. These 2 products combines produce a cardiolipin and a ethanolamine. The L-1 phosphatidyl-glycerol can also interact with cardiolipin synthase resulting in a glycerol and a cardiolipin.

References
PMID 26443744

Pathway: Phospholipid Biosynthesis CL(14:0/16:1(9Z)/16:1(11Z)/18:0) (PW758408)